One subsystem of Generated by homology with MetaCyc database (JunGeng/Microbiota-D3), a genome-scale metabolic model of an organism or community that the file does not name: 3 reactions and 3 genes.

reaction | equation | compartment | EC | gene rule | PMID
UMP kinase | ATP + UMP => ADP + UDP | system | 2.7.4.22, 2.7.4.14 | WP_012739092.1 | -
UDP kinase | ATP + UDP => ADP + UTP | system | 2.7.4.6 | WP_012738593.1 | -
CTP synthetase;CTP synthase | ATP + L-glutamine + UTP + H2O => ADP + CTP + L-glutamate + 2 H+ + phosphate | system | 6.3.4.2 | WP_041688244.1 | -

Genes: WP_041688244.1, WP_012739092.1, WP_012738593.1

Subsystem: UTP and CTP de novo biosynthesis